Organism: Homo sapiens
Category: Metabolite Pathway / Metabolic

## Description
A triglyceride (TG, triacylglycerol, TAG, or triacylglyceride) is an ester derived from glycerol and three fatty acids. Triglycerides are the main constituents of body fat in humans and other animals, as well as vegetable fat. They are also present in the blood to enable the bidirectional transference of adipose fat and blood glucose from the liver, and are a major component of human skin oils. (Wikipedia) De novo biosynthesis of triglycerides is also known as the phosphatidic acid pathway, and it is mainly associated with the liver and adipose tissue. All membrane-localized enzymes are coloured dark green in the image. First, dihydroxyacetone phosphate (or glycerone phosphate) from glycolysis is used by the cytosolic enzyme glycerol-3-phosphate dehydrogenase [NAD(+)] to synthesize sn-glycerol 3-phosphate. Second, the mitochondrial outer membrane enzyme glycerol-3-phosphate acyltransferase esterifies an acyl-group to the sn-1 position of sn-glycerol 3-phosphate to form 1-acyl-sn-glycerol 3-phosphate (lysophosphatidic acid or LPA). The next three steps are localized to the endoplasmic reticulum membrane. The enzyme 1-acyl-sn-glycerol-3-phosphate acyltransferase converts LPA into phosphatidic acid (1,2-diacyl-sn-glycerol 3-phosphate) by esterifying an acyl-group to the sn-2 position of the glycerol backbone. Next, magnesium-dependent phosphatidate phosphatase catalyzes the conversion of phosphatidic acid into diacylglycerol. Last, the enzyme diacylglycerol O-acyltransferase synthesizes triacylglycerol from diacylglycerol and a fatty acyl-CoA.

## Proteins
Glycerol-3-phosphate acyltransferase 1, mitochondrial (GPAM, Q9HCL2); Glycerol-3-phosphate dehydrogenase [NAD(+)], cytoplasmic (GPD1, P21695); 1-acyl-sn-glycerol-3-phosphate acyltransferase alpha (AGPAT1, Q99943); Diacylglycerol O-acyltransferase 1 (DGAT1, O75907); Phosphatidate phosphatase LPIN1 (LPIN1, Q14693)

## Metabolites
Coenzyme A; DG(20:0/18:3(9Z,12Z,15Z)/0:0); Dihydroxyacetone phosphate; Eicosanoyl-CoA; Glycerol 3-phosphate; Hydrogen Ion; LPA(20:0/0:0); NAD; NADH; PA(20:0/18:3(9Z,12Z,15Z)); Phosphate; TG(20:0/18:3(9Z,12Z,15Z)/18:3(6Z,9Z,12Z)); Water; alpha-Linolenoyl-CoA; gamma-Linolenoyl-CoA

## Reactions and transport
1. NADH + Dihydroxyacetone phosphate + Hydrogen Ion => NAD + Glycerol 3-phosphate; enzyme: Glycerol-3-phosphate dehydrogenase [NAD(+)], cytoplasmic (GPD1)
2. Eicosanoyl-CoA + Glycerol 3-phosphate => Coenzyme A + LPA(20:0/0:0); enzyme: Glycerol-3-phosphate acyltransferase 1, mitochondrial (GPAM)
3. LPA(20:0/0:0) + alpha-Linolenoyl-CoA => Coenzyme A + PA(20:0/18:3(9Z,12Z,15Z)); enzyme: 1-acyl-sn-glycerol-3-phosphate acyltransferase alpha (AGPAT1)
4. Water + PA(20:0/18:3(9Z,12Z,15Z)) => DG(20:0/18:3(9Z,12Z,15Z)/0:0) + Phosphate; enzyme: Phosphatidate phosphatase LPIN1 (LPIN1)
5. DG(20:0/18:3(9Z,12Z,15Z)/0:0) + gamma-Linolenoyl-CoA => Coenzyme A + TG(20:0/18:3(9Z,12Z,15Z)/18:3(6Z,9Z,12Z)); enzyme: Diacylglycerol O-acyltransferase 1 (DGAT1)

## Linked pathways
Glycolysis via Dihydroxyacetone phosphate

## References
PMID 18238778, PMID 21873652, PMID 16214399, PMID 8944226, PMID 24549054, PMID 7772607, PMID 14702039, PMID 17974005

Pathway: De Novo Triacylglycerol Biosynthesis TG(20:0/18:3(9Z,12Z,15Z)/18:3(6Z,9Z,12Z)) (SMP0019352, PW020227)